One subsystem of M_Bacteroides_ovatus_ATCC_8483 (IdunBurgos/SteadierCom-Case-Studies), a genome-scale metabolic model of Bacteroides ovatus ATCC 8483: 82 reactions and 81 genes.
The model file names no subsystems; reactions are grouped by the subsystem or pathway that their identifiers have in BiGG, VMH, KEGG or MetaCyc, so a group may be only a fragment of its pathway.

- apoprotein + CoA => acyl carrier protein + H+ + adenosine 3,5-bismonophosphate(4-) in the cytoplasm. acyl-carrier protein synthase (EC 2.7.8.7), no gene assigned.
- L-alanine + H+ + Pimeloyl-ACP <=> 8-Amino-7-oxononanoate + acyl carrier protein + CO2 in the cytoplasm. 8-amino-7-oxononanoate synthase (pimeloyl-ACP) (EC 2.3.1.47), encoded by 411476.11.peg.1318 or 411476.11.peg.306.
- 8-Amino-7-oxononanoate + S-Adenosyl-L-methionine <=> S-Adenosyl-4-methylthio-2-oxobutanoate + 7,8-Diaminononanoate in the cytoplasm. adenosylmethionine-8-amino-7-oxononanoate transaminase (EC 2.6.1.62), encoded by 411476.11.1317.peg.
- ATP + CO2 + 7,8-Diaminononanoate => ADP + Dethiobiotin + 3 H+ + phosphate in the cytoplasm. dethiobiotin synthase (EC 6.3.3.3), encoded by 411476.11.1321.peg.
- S-Adenosyl-L-methionine + Dethiobiotin + Sulfur => Biotin + 5-Deoxyadenosine + H+ + L-methionine in the cytoplasm. Biotin synthase (EC 2.8.1.6), encoded by 411476.11.1317.peg.
- L-alanine + H+ + Pimeloyl-CoA <=> 8-Amino-7-oxononanoate + CO2 + CoA in the cytoplasm. 8-amino-7-oxononanoate synthase (EC 2.3.1.47), no gene assigned.
- chorismate + L-glutamine => 4-amino-4-deoxychorismate + L-glutamate in the cytoplasm. 4-amino-4-deoxychorismate synthase (EC 2.6.1.85), encoded by 411476.11.236_22.peg or 411476.11.3218_21.peg.
- 4-amino-4-deoxychorismate => 4-Aminobenzoate + H+ + Pyruvate in the cytoplasm. 4-aminobenzoate synthase (EC 4.1.3.38), encoded by 411476.11.237.peg.
- 4-Aminobenzoate + 6-hydroxymethyl-dihydropterin pyrophosphate => Dihydropteroate + Diphosphate in the cytoplasm. dihydropteroate synthase (EC 2.5.1.15), encoded by 411476.11.peg.2938.
- ATP + Dihydropteroate + L-glutamate => ADP + 7,8-Dihydrofolate + H+ + phosphate in the cytoplasm. dihydrofolate synthase (EC 6.3.2.12), encoded by 411476.11.926_11_19.peg.
- 7,8-Dihydrofolate + H+ + NADPH <=> NADP+ + 5,6,7,8-Tetrahydrofolate in the cytoplasm. Dihydrofolate Reductase (EC 1.5.1.3), encoded by 411476.11.1899_12.peg.
- Glyceraldehyde 3-phosphate + H+ + Pyruvate => CO2 + 1-deoxy-D-xylulose 5-phosphate in the cytoplasm. 1-deoxy-D-xylulose 5-phosphate synthase (EC 4.1.3.37), encoded by 411476.11.1268.peg or 411476.11.4151.peg.
- 1-deoxy-D-xylulose 5-phosphate + NAD+ + O-Phospho-4-hydroxy-L-threonine => CO2 + 2 H2O + H+ + NADH + Pyridoxine 5-phosphate + phosphate in the cytoplasm. Pyridoxine 5-phosphate synthase (EC 2.6.99.2), encoded by 411476.11.peg.1401.
- NAD+ + Pyridoxine 5-phosphate => H+ + NADH + Pyridoxal 5-phosphate in the cytoplasm. pyridoxine 5-phosphate oxidase (anaerboic (EC 1.4.3.5), encoded by 411476.11.peg.3682.
- ATP + L-cysteine + 1-deoxy-D-xylulose 5-phosphate + L-tyrosine => 4-Hydroxy-benzyl alcohol + 4-Methyl-5-(2-phosphoethyl)-thiazole + L-alanine + AMP + CO2 + H2O + H+ + Diphosphate in the cytoplasm. thiazole phosphate synthesis, encoded by 411476.11.peg.111 and 411476.11.peg.112 and 411476.11.peg.114 and 411476.11.peg.116.
- 2-Methyl-4-amino-5-hydroxymethylpyrimidine diphosphate + 4-Methyl-5-(2-phosphoethyl)-thiazole + H+ => Diphosphate + Thiamin monophosphate in the cytoplasm. thiamine-phosphate diphosphorylase (EC 2.5.1.3), encoded by 411476.11.peg.110 or 411476.11.peg.115.
- ATP + Thiamin monophosphate => ADP + Thiamine diphosphate in the cytoplasm. thiamine-phosphate kinase (EC 2.7.4.16), encoded by 411476.11.peg.2477.
- ATP + L-glutamate + tRNA (Glu) => AMP + L-Glutamyl-tRNA(Glu) + Diphosphate in the cytoplasm. Glutamyl-tRNA synthetase (EC 6.1.1.17), encoded by 411476.11.peg.693.
- L-glutamate + 2-Oxo-3-hydroxy-4-phosphobutanoate <=> 2-Oxoglutarate + O-Phospho-4-hydroxy-L-threonine in the cytoplasm. O-Phospho-4-hydroxy-L-threonine:2-oxoglutarate aminotransferase (EC 2.6.1.52), encoded by 411476.11.3429.peg.
- H2O + O-Phospho-4-hydroxy-L-threonine => 4-Hydroxy-L-threonine + phosphate in the cytoplasm. 4-Hydroxy-L-threonine synthase (EC 4.2.3.1), encoded by 411476.11.peg.2537.
- 5-amino-1-(5-phospho-D-ribosyl)imidazole + H2O + NAD+ => 4-Amino-2-methyl-5-phosphomethylpyrimidine + 2 Formate + 3 H+ + NADH in the cytoplasm. 4-amino-2-methyl-5-phosphomethylpyrimidine synthetase, encoded by 411476.11.peg.113.
- 4-Amino-2-methyl-5-phosphomethylpyrimidine + ATP => 2-Methyl-4-amino-5-hydroxymethylpyrimidine diphosphate + ADP in the cytoplasm. phosphomethylpyrimidine kinase (EC 2.7.4.7), encoded by 411476.11.263_18.peg.
- L-aspartate + H+ => beta-alanine + CO2 in the cytoplasm. Aspartate 1-Decarboxylase (EC 4.1.1.11, 4.1.1.15), encoded by 411476.11.4343.peg.
- beta-alanine + ATP + (R)-Pantoate => AMP + H+ + (R)-Pantothenate + Diphosphate in the cytoplasm. pantothenate synthase (EC 6.3.2.1), encoded by 411476.11.4342.peg.
- ATP + (R)-Pantothenate => D-4-Phosphopantothenate + ADP + H+ in the cytoplasm. Pantothenate Kinase (EC 2.7.1.33), encoded by 411476.11.4421_9.peg.
- L-aspartate + O2 => Hydrogen peroxide + H+ + Iminoaspartate in the cytoplasm. L-aspartate oxidase (EC 1.4.3.16), encoded by 411476.11.2433.peg.
- Dihydroxyacetone phosphate + Iminoaspartate => 2 H2O + phosphate + quinolinate(2-) in the cytoplasm. quinolinate synthase (EC 4.1.99.-), encoded by 411476.11.2389.peg.
- 2 H+ + 5-Phospho-alpha-D-ribose 1-diphosphate + quinolinate(2-) => CO2 + Nicotinate D-ribonucleotide + Diphosphate in the cytoplasm. Nicotinate-Nucleotide Diphosphorylase (Carboxylating) (EC 2.4.2.19), encoded by 411476.11.3669.peg.
- 5,6-Dimethylbenzimidazole + Nicotinate D-ribonucleotide => N1-(5-Phospho-alpha-D-ribosyl)-5,6-dimethylbenzimidazole + H+ + Nicotinate in the cytoplasm. Nicotinate-nucleotide dimethylbenzimidazole phosphoribosyltransferase (EC 2.4.2.21), encoded by 411476.11.peg.2754.
- N1-(5-Phospho-alpha-D-ribosyl)-5,6-dimethylbenzimidazole + H2O => phosphate + N1-(alpha-D-ribosyl)-5,6-dimethylbenzimidazole in the cytoplasm. alpha-ribazole 5-phosphate phosphatase (EC 3.1.3.-), encoded by 411476.11.peg.2752.
- Adenosine-GDP-cobinamide + N1-(alpha-D-ribosyl)-5,6-dimethylbenzimidazole => Adenosylcobalamin + GMP + H+ in the cytoplasm. Adenosylcobalamin 5-phosphate synthase (EC 3.1.3.73), encoded by 411476.11.2753_37.peg.
- ATP + Cob(I)alamin + H+ <=> Adenosylcobalamin + triphosphate(5-) in the cytoplasm. cob(I)alamin adenosyltransferase (EC 2.5.1.17), encoded by 411476.11.peg.707.
- ATP + Cobinamide + H+ <=> Adenosyl cobinamide + triphosphate(5-) in the cytoplasm. Cobinamide adenyltransferase (EC 2.5.1.17), encoded by 411476.11.peg.707.
- Adenosyl cobinamide + ATP => Adenosyl cobinamide phosphate + ADP + H+ in the cytoplasm. Adenosyl cobinamide kinase (EC 2.7.1.156), encoded by 411476.11.peg.2755 and 411476.11.peg.2756.
- Adenosyl cobinamide phosphate + GTP + H+ => Adenosine-GDP-cobinamide + Diphosphate in the cytoplasm. Adenosyl cobinamide phosphate guanyltransferase (EC 2.7.1.156), encoded by 411476.11.2755_35.peg or 411476.11.2756_35.peg.
- ATP + CoA + Pimelate => AMP + Pimeloyl-CoA + Diphosphate in the cytoplasm. 6-carboxyhexanoate-CoA ligase (EC 6.2.1.14), no gene assigned.
- D-ribulose 5-phosphate(2-) => 3,4-dihydroxy-2-butanone 4-phosphate + Formate + H+ in the cytoplasm. 3,4-Dihydroxy-2-butanone-4-phosphate synthase (EC 4.1.99.12), encoded by 411476.11.2521_6.peg.
- 4-(1-D-Ribitylamino)-5-aminouracil + 3,4-dihydroxy-2-butanone 4-phosphate => 6,7-Dimethyl-8-(1-D-ribityl)lumazine + 2 H2O + phosphate in the cytoplasm. riboflavin synthase (EC 2.5.1.9), encoded by 411476.11.4321_8.peg.
- 2 6,7-Dimethyl-8-(1-D-ribityl)lumazine => 4-(1-D-Ribitylamino)-5-aminouracil + Riboflavin in the cytoplasm. riboflavin synthase (EC 2.5.1.9), encoded by 411476.11.944_10.peg.
- ATP + Riboflavin => ADP + FMN + H+ in the cytoplasm. Riboflavin Kinase (EC 2.7.1.26), encoded by 411476.11.581_17_19.peg.
- ATP + FMN + H+ => FAD + Diphosphate in the cytoplasm. FMN Adenylyltransferase (EC 2.7.7.2), encoded by 411476.11.581_17_19.peg.
- FMN + H+ + NADPH => Reduced FMN + NADP+ in the cytoplasm. FMN reductase (EC 1.5.1.29), encoded by 411476.11.peg.1279 or 411476.11.peg.2694.
- 2,5-Diamino-6-(ribosylamino)-4-(3H)-pyrimidinone 5-phosphate + H2O + H+ => 5-Amino-6-(5-phosphoribosylamino)uracil + Ammonium in the cytoplasm. diaminohydroxyphosphoribosylaminopryrimidine deaminase (25drapp) (EC 3.5.4.26), encoded by 411476.11.3000_2_5.peg.
- 5-Amino-6-(5-phosphoribosylamino)uracil + H+ + NADPH => 5-Amino-6-(5-phosphoribitylamino)uracil + NADP+ in the cytoplasm. 5-amino-6-(5-phosphoribosylamino)uracil reductase (EC 1.1.1.193), encoded by 411476.11.3000_2_5.peg.
- 5-Amino-6-(5-phosphoribitylamino)uracil + H2O => 4-(1-D-Ribitylamino)-5-aminouracil + phosphate in the cytoplasm. pyrimidine phosphatase (EC 3.1.3.-), no gene assigned.
- ATP + Dephospho-CoA => ADP + CoA + H+ in the cytoplasm. Dephospho Coenzyme A Kinase (EC 2.7.1.24), encoded by 411476.11.4585_12.peg.
- D-Erythrose 4-phosphate + H2O + NAD+ <=> 4-Phospho-D-erythronate + 2 H+ + NADH in the cytoplasm. Erythrose 4-phosphate dehydrogenase (EC 1.2.1.72), encoded by 411476.11.4331.peg.
- 4-Phospho-D-erythronate + NAD+ <=> H+ + NADH + 2-Oxo-3-hydroxy-4-phosphobutanoate in the cytoplasm. Erythronate 4-phosphate (4per) dehydrogenase (EC 1.1.1.290), encoded by 411476.11.2157_3.peg or 411476.11.3375_4.peg or 411476.11.3430_4.peg.
- GTP + H2O => 7,8-dihydroneopterin 3-triphosphate(4-) + Formate + H+ in the cytoplasm. GTP Cyclohydrolase I (EC 3.5.4.16), encoded by 411476.11.1415_1.peg.
- 7,8-dihydroneopterin 3-triphosphate(4-) + H2O => Dihydroneopterin monophosphate + H+ + Diphosphate in the cytoplasm. Dihydroneopterin triphosphate pyrophosphatase (EC 3.6.1.-), no gene assigned.
- Dihydroneopterin monophosphate + H2O => Dihydroneopterin + phosphate in the cytoplasm. Dihydroneopterin monophosphate dephosphorylase (EC 3.6.1.-), no gene assigned.
- ATP + GTP => AMP + Guanosine 3-diphosphate 5-triphosphate + H+ in the cytoplasm. GTP diphosphokinase (EC 2.7.6.5), encoded by 411476.11.peg.151 or 411476.11.peg.4086.
- 4-Amino-5-hydroxymethyl-2-methylpyrimidine + ATP => 4-Amino-2-methyl-5-phosphomethylpyrimidine + ADP + H+ in the cytoplasm. hydroxymethylpyrimidine kinase (ATP) (EC 2.7.1.49), encoded by 411476.11.peg.263.
- 6-hydroxymethyl dihydropterin + ATP => 6-hydroxymethyl-dihydropterin pyrophosphate + AMP + H+ in the cytoplasm. 6-hydroxymethyl-dihydropterin pyrophosphokinase (EC 2.7.6.3), encoded by 411476.11.peg.219.
- chorismate <=> Isochorismate in the cytoplasm. isochorismate synthase (EC 5.4.99.6), encoded by 411476.11.4727.peg.
- S-Adenosyl-L-methionine + Malonyl-CoA => S-Adenosyl-L-homocysteine + Malonyl-CoA methyl ester in the cytoplasm. Malonyl-CoA methyltransferase BioC (EC 2.1.1.197), no gene assigned.
- 2-C-methyl-D-erythritol 4-phosphate + CTP + H+ => 4-(cytidine 5-diphospho)-2-C-methyl-D-erythritol + Diphosphate in the cytoplasm. 2-C-methyl-D-erythritol 4-phosphate cytidylyltransferase (EC 2.7.7.60), encoded by 411476.11.peg.1406.
- 4-(cytidine 5-diphospho)-2-C-methyl-D-erythritol + ATP => 2-phospho-4-(cytidine 5-diphospho)-2-C-methyl-D-erythritol + ADP + H+ in the cytoplasm. 4-(cytidine 5-diphospho)-2-C-methyl-D-erythritol kinase (EC 2.7.1.148), encoded by 411476.11.peg.26.
- 2-phospho-4-(cytidine 5-diphospho)-2-C-methyl-D-erythritol => 2-C-methyl-D-erythritol 2,4-cyclodiphosphate + CMP in the cytoplasm. 2-C-methyl-D-erythritol 2,4-cyclodiphosphate synthase (EC 4.6.1.12), encoded by 411476.11.peg.1371.
- 2-C-methyl-D-erythritol 2,4-cyclodiphosphate + NADH => 1-hydroxy-2-methyl-2-(E)-butenyl 4-diphosphate + H2O + NAD+ in the cytoplasm. 2C-methyl-D-erythritol 2,4 cyclodiphosphate dehydratase (EC 1.17.7.1), encoded by 411476.11.peg.565.
- 1-hydroxy-2-methyl-2-(E)-butenyl 4-diphosphate + H+ + NADH => Dimethylallyl diphosphate + H2O + NAD+ in the cytoplasm. 1-hydroxy-2-methyl-2-(E)-butenyl 4-diphosphate reductase (dmpp) (EC 1.17.1.2), encoded by 411476.11.peg.1877.
- Dimethylallyl diphosphate + Isopentenyl diphosphate => Geranyl diphosphate + Diphosphate in the cytoplasm. Dimethylallyltranstransferase (EC 2.5.1.1), encoded by 411476.11.peg.1880 or 411476.11.peg.983.
- Geranyl diphosphate + Isopentenyl diphosphate => Farnesyl diphosphate + Diphosphate in the cytoplasm. Geranyltranstransferase (EC 2.5.1.10), encoded by 411476.11.peg.1880 or 411476.11.peg.983.
- Farnesyl diphosphate + 8 Isopentenyl diphosphate => 8 Diphosphate + Undecaprenyl diphosphate in the cytoplasm. Undecaprenyl diphosphate synthase (EC 2.5.1.31), no gene assigned.
- Isopentenyl diphosphate <=> Dimethylallyl diphosphate in the cytoplasm. Isopentenyl-Diphosphate D-Isomerase (EC 5.3.3.2), encoded by 411476.11.peg.3939.
- 1-hydroxy-2-methyl-2-(E)-butenyl 4-diphosphate + H+ + NADH => H2O + Isopentenyl diphosphate + NAD+ in the cytoplasm. 1-hydroxy-2-methyl-2-(E)-butenyl 4-diphosphate reductase (ipdp) (EC 1.17.1.2), encoded by 411476.11.peg.1877.
- 3-methyl-2-oxobutanoate + H2O + 5,10-Methylenetetrahydrofolate => 2-Dehydropantoate + 5,6,7,8-Tetrahydrofolate in the cytoplasm. 3-methyl-2-oxobutanoate hydroxymethyltransferase (EC 2.1.2.11), encoded by 411476.11.149.peg.
- 2-Dehydropantoate + H+ + NADPH => NADP+ + (R)-Pantoate in the cytoplasm. 2-dehydropantoate 2-reductase (EC 1.1.1.169), encoded by 411476.11.2374.peg.
- ATP + NAD+ => ADP + H+ + NADP+ in the cytoplasm. NAD Kinase (EC 2.7.1.23), encoded by 411476.11.peg.1400.
- ATP + Deamino-NAD+ + Ammonium => AMP + H+ + NAD+ + Diphosphate in the cytoplasm. NAD synthase (nh3) (EC 6.3.1.5, 6.3.5.1), encoded by 411476.11.1117.peg.
- 2-Octaprenyl-6-hydroxyphenol + S-Adenosyl-L-methionine => 2-Octaprenyl-6-methoxyphenol + S-Adenosyl-L-homocysteine + H+ in the cytoplasm. 2-octaprenyl-6-hydroxyphenol methylase (EC 2.1.1.222, 2.1.1.64), encoded by 411476.11.2455_11.peg or 411476.11.2455_11.peg.
- N-((R)-4-Phosphopantothenoyl)-L-cysteine + H+ => CO2 + Pantetheine 4-phosphate in the cytoplasm. Phosphopantothenoylcysteine Decarboxylase (EC 4.1.1.36), encoded by 411476.11.1228.peg.
- H2O + Guanosine 3,5-bis(diphosphate) => GDP + Diphosphate in the cytoplasm. guanosine-3,5-bis(diphosphate) 3-diphosphatase (EC 3.1.7.2), encoded by 411476.11.peg.4086.
- ATP + Pyridoxamine => ADP + H+ + Pyridoxamine 5-phosphate in the cytoplasm. Pyridoxamine Kinase (EC 2.7.1.35), encoded by 411476.11.peg.4480.
- ATP + Pyridoxal => ADP + H+ + Pyridoxal 5-phosphate in the cytoplasm. Pyridoxal Kinase (EC 2.7.1.35), encoded by 411476.11.4480_11.peg.
- ATP + Pyridoxine => ADP + H+ + Pyridoxine 5-phosphate in the cytoplasm. Pyridoxine Kinase (EC 2.7.1.35), encoded by 411476.11.peg.4480.
- 2-Succinyl-5-enolpyruvyl-6-hydroxy-3-cyclohexene-1-carboxylate => 2-Succinyl-6-hydroxy-2,4-cyclohexadiene-1-carboxylate + Pyruvate in the cytoplasm. 2-succinyl-6-hydroxy-2,4-cyclohexadiene-1-carboxylate synthase (EC 4.2.99.20), encoded by 411476.11.2167.peg or 411476.11.4726.peg.
- 2-Succinyl-6-hydroxy-2,4-cyclohexadiene-1-carboxylate => H2O + o-Succinylbenzoate in the cytoplasm. O-succinylbenzoate-CoA synthase (EC 4.2.1.-), encoded by 411476.11.4730.peg.
- ATP + CoA + o-Succinylbenzoate => AMP + Diphosphate + O-Succinylbenzoyl-CoA in the cytoplasm. o-succinylbenzoate-CoA ligase (EC 6.2.1.26), encoded by 411476.11.4731.peg.
- O-Succinylbenzoyl-CoA => CoA + 1,4-Dihydroxy-2-naphthoate in the cytoplasm. naphthoate synthase (EC 4.1.3.36), encoded by 411476.11.4729.peg.
- 1,4-Dihydroxy-2-naphthoate + all-trans-Octaprenyl diphosphate => 2-Demethylmenaquinone 8 + CO2 + H+ + Diphosphate in the cytoplasm. 1,4-dihydroxy-2-naphthoate octaprenyltransferase, encoded by 411476.11.1053.peg.
- 1,4-Dihydroxy-2-naphthoate + H+ + all-trans-Octaprenyl diphosphate => 2-Demethylmenaquinol 8 + CO2 + Diphosphate in the cytoplasm. 1,4-dihydroxy-2-naphthoate octaprenyltransferase (EC 2.5.1.74), encoded by 411476.11.peg.1053.

Subsystem: Cofactor and Prosthetic Group Biosynthesis